392828.3 (emmamglass/ProbioticsAndWomensHealth): Riboflavin metabolism
Organism: Actinomadura chibensis
13 reactions and 28 genes.
The model file names no subsystems; reactions are grouped by the subsystem or pathway that their identifiers have in BiGG, VMH, KEGG or MetaCyc, so a group may be only a fragment of its pathway.
The model names genes by KEGG entries, such as arn:CGK93_10245. These are probably homologs, not this organism's own genes.

- 3 H2O + GTP → 2,5-Diamino-6-(5'-phosphoribosylamino)-4-pyrimidineone + PPi + Formate + 3 H+ in the cytosol. GTP 7,8-8,9-dihydrolase (diphosphate-forming) (EC 3.5.4.25), encoded by arn:CGK93_10245 or vvm:VVMO6_02987 or actw:F7P10_36765 or ngv:CDO52_03855.
- NADH + H+ + 2,5-Diamino-6-(5'-phosphoribosylamino)-4-pyrimidineone ⇌ 2,5-diamino-6-ribitylamino-4(3H)-pyrimidinone 5'-phosphate + NAD in the cytosol. 2,5-Diamino-6-(5-Phospho-D-Ribitylamino)Pyrimidin-4(3H)-One:Nad+ 1'-Oxidoreductase (EC 1.1.1.302), encoded by kfl:Kfla_2502.
- NADPH + H+ + 2,5-Diamino-6-(5'-phosphoribosylamino)-4-pyrimidineone ⇌ NADP + 2,5-diamino-6-ribitylamino-4(3H)-pyrimidinone 5'-phosphate in the cytosol. 2,5-Diamino-6-(5-Phospho-D-Ribitylamino)Pyrimidin-4(3H)-One:Nadp+ 1'-Oxidoreductase (EC 1.1.1.302), encoded by kfl:Kfla_2502.
- H2O + H+ + 2,5-Diamino-6-(5'-phosphoribosylamino)-4-pyrimidineone → 5-Amino-6--5-phosphoribosylaminouracil + NH3 in the cytosol. 2,5-Diamino-6-hydroxy-4-(5-phosphoribosylamino)-pyrimidine 2-aminohydrolase (EC 3.5.4.26), encoded by kit:CFP65_4758 or rgi:RGI145_06220 or spiu:SPICUR_06805 or cul:CULC22_01231 or chre:IE160_10330 or sphi:TS85_19800 or mmar:MODMU_3300 or artp:E5206_15070.
- NADP + 5-Amino-6--5-phosphoribitylaminouracil ⇌ NADPH + H+ + 5-Amino-6--5-phosphoribosylaminouracil in the cytosol. 5-Amino-6-(5-Phosphoribitylamino)Uracil:Nadp+ 1'-Oxidoreductase (EC 1.1.1.193), encoded by kit:CFP65_4758 or rgi:RGI145_06220 or spiu:SPICUR_06805 or cul:CULC22_01231 or chre:IE160_10330 or tcu:Tcur_1829 or sphi:TS85_19800 or mmar:MODMU_3300 or sco:SCO6058 or artp:E5206_15070.
- 5-Amino-6--5-phosphoribitylaminouracil + H2O → 4--1-D-Ribitylamino-5-aminouracil + Phosphate in the cytosol. 5-amino-6-(5-phosphoribitylamino)uracil phosphatase (EC 3.1.3.-, 3.1.3.104), encoded by rpla:A4Z71_06565 or pjd:Pjdr2_4864 or scx:AS200_00580 or pdx:Psed_5366 or sdx:C4B68_28080.
- 3-4-dihydroxy-2-butanone4-phosphate + 4--1-D-Ribitylamino-5-aminouracil → 2 H2O + Phosphate + H+ + 6-7-Dimethyl-8--1-D-ribityllumazine in the cytosol. 5-amino-6-(D-ribitylamino)uracil butanedionetransferase (EC 2.5.1.78), encoded by actw:F7P10_36770.
- 2 6-7-Dimethyl-8--1-D-ribityllumazine + H+ → Riboflavin + 4--1-D-Ribitylamino-5-aminouracil in the cytosol. 6,7-Dimethyl-8-(1-D-ribityl)lumazine:6,7-dimethyl-8-(1-D-ribityl) (EC 2.5.1.9), encoded by actw:F7P10_36755.
- Riboflavin + ATP ⇌ ADP + FMN in the cytosol. ATP:riboflavin 5'-phosphotransferase (EC 2.7.1.26), encoded by clo:HMPREF0868_0253 or actw:F7P10_34935 or sbr:SY1_23010.
- ATP + FMN → PPi + FAD in the cytosol. ATP:FMN adenylyltransferase (EC 2.7.7.2), encoded by clo:HMPREF0868_0253 or actw:F7P10_34935 or sbr:SY1_23010.
- H2O + FMN → Phosphate + H+ + Riboflavin in the cytosol. Fmn Hydrolase (EC 3.1.3.-, 3.1.3.102, 3.1.3.2), encoded by hyh:D3Y59_01045 or scx:AS200_00580 or mhey:H2LOC_012030 or pdx:Psed_5366 or sdx:C4B68_28080.
- CTP + Riboflavin ⇌ FMN + CDP in the cytosol. CTP:riboflavin 5'-phosphotransferase (EC 2.7.1.161), encoded by ccai:NAS2_0385.
- D-Ribulose5-phosphate → Formate + H+ + 3-4-dihydroxy-2-butanone4-phosphate in the cytosol. 3,4-Dihydroxy-2-butanone 4-phosphate synthase (EC 4.1.99.12), encoded by actw:F7P10_36765 or ngv:CDO52_03855.